SRR9219891.asm1 (Gibbons-Lab/2021_microbiome_course_data): Phosphate and sulfur
Organism: an organism or community that the file does not name
8 reactions and 3 genes.
The model file names no subsystems; reactions are grouped by the subsystem or pathway that their identifiers have in BiGG, VMH, KEGG or MetaCyc, so a group may be only a fragment of its pathway.

1. FMN dependent monooxygenase  ethanesulfonate (FDMO1)
   Ethanesulfonate + Flavin mononucleotide reduced C17H21N4O9P + O2 => Acetaldehyde + FMN C17H19N4O9P + H2O + H+ + Sulfite  (cytosol)
   Genes: k141_40_547

2. Sulfite reductase  NADPH2 (SULR_1), EC 1.8.1.2
   3 H2O + Hydrogen sulfide + 3 NADP+ <=> 5 H+ + 3 NADPH + Sulfite  (cytosol)
   Genes: k141_70_125 or k141_70_126

3. FMN dependent monooxygenase  butanesulfonate (FDMO2_1)
   Butanesulfonate + Flavin mononucleotide reduced C17H21N4O9P + O2 => Butanal + FMN C17H19N4O9P + H2O + H+ + Sulfite  (cytosol)
   Genes: k141_40_547

4. FMN dependent monooxygenase  hexanesulfonate (FDMO3_1)
   Flavin mononucleotide reduced C17H21N4O9P + Hexanesulfonate + O2 => FMN C17H19N4O9P + H2O + H+ + Hexanal + Sulfite  (cytosol)
   Genes: k141_40_547

5. FMN dependent monooxygenase  taurine (FDMO4_1)
   Flavin mononucleotide reduced C17H21N4O9P + O2 + Taurine => Aminoacetaldehyde C2H5NO + FMN C17H19N4O9P + H2O + H+ + Sulfite  (cytosol)
   Genes: k141_40_547

6. FMN dependent monooxygenase  sulfoacetate (FDMO5_1)
   Flavin mononucleotide reduced C17H21N4O9P + O2 + Sulfoacetate => FMN C17H19N4O9P + Glyoxylate + H2O + H+ + Sulfite  (cytosol)
   Genes: k141_40_547

7. FMN dependent monooxygenase  isethionate (FDMO6_1)
   Flavin mononucleotide reduced C17H21N4O9P + Isethionate + O2 => FMN C17H19N4O9P + Glycolaldehyde + H2O + H+ + Sulfite  (cytosol)
   Genes: k141_40_547

8. FmnRD dependent monooxygenase  methanesulfonate (FDMO_1)
   Flavin mononucleotide reduced C17H21N4O9P + Methanesulfonate + O2 => Formaldehyde + FMN C17H19N4O9P + H2O + H+ + Sulfite  (cytosol)
   Genes: k141_40_547